Nucleotide interconversion in Bacteroides fragilis HMW 616
Subsystem of AGORA2 Bacteroides fragilis HMW 616, a genome-scale metabolic model of Bacteroides fragilis HMW 616, version 2.01. It holds 70 reactions and 55 genes.

reaction | equation | compartment | EC | gene rule | PMID
23PDE2: 2,3-Cyclic UMP 3-nucleotidohydrolase | 2,3-cyclic UMP(1-) + H2O -> 3-UMP(2-) + H+ | cytosol | 3.1.4.16 | HMPREF1205_RS16305 or WP_005820756.1 or WP_005819618.1 or HMPREF1205_RS11525 | -
23PDE4: 2,3-Cyclic CMP 3-nucleotidohydrolase | 2,3-Cyclic CMP + H2O -> 3-cmp + H+ | cytosol | 3.1.4.16 | HMPREF1205_RS11525 or WP_005819618.1 or WP_005820756.1 or HMPREF1205_RS16305 | -
23PDE7: 2,3-Cyclic AMP 3-nucleotidohydrolase | 2,3-Cyclic AMP + H2O -> 3-AMP(2-) + H+ | cytosol | 3.1.4.16 | WP_005820756.1 or HMPREF1205_RS16305 or HMPREF1205_RS11525 or WP_005819618.1 | -
23PDE9: 2,3-Cyclic GMP 3-nucleotidohydrolase | 2,3-Cyclic GMP + H2O -> 3-GMP + H+ | cytosol | 3.1.4.16 | WP_005820756.1 or HMPREF1205_RS16305 or HMPREF1205_RS11525 or WP_005819618.1 | -
ADK1: Adenylate Kinase | AMP + ATP <-> 2 ADP | cytosol | 2.7.4.3 | 1073388.3.406_17.peg | -
ADK2: adenylate kinase (Inorganic triphosphate) | AMP + triphosphate(5-) <-> ADP + Diphosphate | cytosol | 2.7.4.3 | HMPREF1205_RS19855 or WP_005809902.1 | -
ADK3: Adentylate Kinase (GTP) | AMP + GTP <-> ADP + GDP | cytosol | 2.7.4.10, 2.7.4.4 | 1073388.3.406_17.peg | -
ADPRDP: ADPribose Diphosphatase | ADPribose + H2O -> AMP + 2 H+ + alpha-D-Ribose 5-phosphate | cytosol | 3.6.1.13 | HMPREF1205_RS04830 or WP_032537674.1 or HMPREF1205_RS0122230 | -
ADSS: Adenylosuccinate Synthase | L-aspartate + GTP + IMP -> N6-(1,2-Dicarboxyethyl)-AMP + GDP + 2 H+ + phosphate | cytosol | 6.3.4.4 | 1073388.3.2728.peg | -
AMPN: AMP nucleosidase | AMP + H2O -> Adenine + alpha-D-Ribose 5-phosphate | cytosol | 3.2.2.4 | HMPREF1205_RS13325 or WP_005777845.1 | -
PUNP1: Purine-Nucleoside Phosphorylase (Adenosine) | Adenosine + phosphate <-> Adenine + alpha-D-Ribose 1-phosphate | cytosol | 2.4.2.1 | (HMPREF1205_RS09260 or HMPREF1205_RS08990) or WP_005821382.1 | -
PUNP7: Purine-Nucleoside Phosphorylase (Xanthosine) | phosphate + xanthosine <-> alpha-D-Ribose 1-phosphate + Xanthine | cytosol | 2.4.2.-, 2.4.2.1 | (HMPREF1205_RS09260 or HMPREF1205_RS08990) or WP_005821382.1 | -
BPNT: 3, 5-Bisphosphate Nucleotidase | H2O + adenosine 3,5-bismonophosphate(4-) -> AMP + phosphate | cytosol | 3.1.3.7, 3.1.3.97 | HMPREF1205_RS17655 | -
CYTDK1: ATPcytidine 5-Phosphotransferase | ATP + Cytidine -> ADP + CMP + H+ | cytosol | 2.7.1.213, 2.7.1.48 | (WP_005780344.1 or HMPREF1205_RS10685 or HMPREF1205_RS04570) or HMPREF1205_RS02695 | -
CYTDK2: cytidine kinase (GTP) | Cytidine + GTP -> CMP + GDP + H+ | cytosol | 2.7.1.213, 2.7.1.48 | (HMPREF1205_RS10685 or WP_005780344.1 or HMPREF1205_RS04570) or HMPREF1205_RS02695 | -
CYTK1: Cytidylate Kinase (CMP) | ATP + CMP <-> ADP + CDP | cytosol | 2.7.4.14, 2.7.4.25 | WP_032537559.1 or WP_005821708.1 or HMPREF1205_RS07450 or HMPREF1205_RS07745 | -
ADK5: adenylate kinase (CTP) | AMP + CTP <-> ADP + CDP | cytosol | - | 1073388.3.406_17.peg | -
NDPK3: Nucleoside-Diphosphate Kinase (ATP:CDP) | ATP + CDP <-> ADP + CTP | cytosol | 2.7.4.6 | HMPREF1205_RS06510 or WP_005781616.1 | -
RNTR3: ribonucleoside-triphosphate reductase (CTP) | CTP + Reduced thioredoxin -> dCTP + H2O + Oxidized thioredoxin | cytosol | 1.17.4.2 | HMPREF1205_RS08015 | -
ADK8: adenylate kinase (dCTP) | AMP + dCTP <-> ADP + dCDP | cytosol | - | 1073388.3.406_17.peg | -
CYTK2: Cytidylate Kinase (dCMP) | ATP + dCMP <-> ADP + dCDP | cytosol | 2.7.4.13, 2.7.4.14, 2.7.4.25 | HMPREF1205_RS07450 or HMPREF1205_RS07745 or WP_032537559.1 or WP_005821708.1 | -
NDPK7: Nucleoside-Diphosphate Kinase (ATP:dCDP) | ATP + dCDP <-> ADP + dCTP | cytosol | 2.7.4.6 | HMPREF1205_RS06510 or WP_005781616.1 | -
RNDR3: Ribonucleoside-Diphosphate Reductase (CDP) | CDP + Reduced thioredoxin -> dCDP + H2O + Oxidized thioredoxin | cytosol | 1.17.4.1 | HMPREF1205_RS15635 or HMPREF1205_RS15640 | -
DGK1: Deoxyguanylate Kinase (dGMP:ATP) | ATP + dGMP <-> ADP + dGDP | cytosol | 2.7.4.12, 2.7.4.13, 2.7.4.8 | (HMPREF1205_RS07930 or WP_005808250.1) or WP_005782550.1 or (HMPREF1205_RS07930 or WP_005808250.1) | -
ADK9: adenylate kinase (dGTP) | AMP + dGTP <-> ADP + dGDP | cytosol | - | 1073388.3.406_17.peg | -
NDPK5: Nucleoside-Diphosphate Kinase (ATP:dGDP) | ATP + dGDP <-> ADP + dGTP | cytosol | 2.7.4.6 | HMPREF1205_RS06510 or WP_005781616.1 | -
DURIK1: Deoxyuridine Kinase (ATP:Deoxyuridine) | ATP + Deoxyuridine -> ADP + dUMP + H+ | cytosol | 2.7.1.145, 2.7.1.21 | (HMPREF1205_RS00720 or WP_005778531.1) or WP_005776453.1 | -
TMDS: Thymidylate Synthase | dUMP + 5,10-Methylenetetrahydrofolate -> 7,8-Dihydrofolate + dTMP | cytosol | 2.1.1.45 | 1073388.3.3106_20.peg | -
DTMPK: DTMP Kinase | ATP + dTMP -> ADP + dTDP | cytosol | 2.7.4.12, 2.7.4.13, 2.7.4.9 | WP_005782550.1 | -
ADK10: adenylate kinase (dTTP) | AMP + dTTP <-> ADP + dTDP | cytosol | - | 1073388.3.406_17.peg | -
NDPK4: Nucleoside-Diphosphate Kinase (ATP:dTDP) | ATP + dTDP <-> ADP + dTTP | cytosol | 2.7.4.6 | HMPREF1205_RS06510 or WP_005781616.1 | -
URIDK3: ATP:dUMP Phosphotransferase | ATP + dUMP <-> ADP + dUDP | cytosol | 3.2.1.18 | HMPREF1205_RS07930 or WP_005808250.1 | -
ADK11: adenylate kinase (dUTP) | AMP + dUTP <-> ADP + dUDP | cytosol | - | 1073388.3.406_17.peg | -
NDPK6: Nucleoside-Diphosphate Kinase (ATP:dUDP) | ATP + dUDP <-> ADP + dUTP | cytosol | 2.7.4.6 | HMPREF1205_RS06510 or WP_005781616.1 | -
DURIPP: Deoxyuridine Phosphorylase | Deoxyuridine + phosphate <-> 2-Deoxy-D-ribose 1-phosphate + uracil | cytosol | 2.4.2.1, 2.4.2.2, 2.4.2.3, 2.4.2.4 | (HMPREF1205_RS08990 or HMPREF1205_RS09260) or WP_005821382.1 | -
GTPGT: GTP:GTP guanylyltransferase | 2 GTP + H+ <-> Bis(5-guanosyl) tetraphosphate/GppppG + Diphosphate | cytosol | - | WP_005818658.1 | -
IMPD: IMP Dehydrogenase | H2O + IMP + NAD+ -> H+ + NADH + Xanthosine 5-phosphate | cytosol | 1.1.1.205 | 1073388.3.257_19.peg | -
GMPS2: GMP Synthase | ATP + L-glutamine + H2O + Xanthosine 5-phosphate -> AMP + L-glutamate + GMP + 2 H+ + Diphosphate | cytosol | 6.3.5.2 | 1073388.3.2873_17.peg or 1073388.3.3512_17.peg | -
GK1: Guanylate Kinase (GMP:ATP) | ATP + GMP <-> ADP + GDP | cytosol | 2.7.4.8 | (HMPREF1205_RS07930 or WP_005808250.1) or (WP_005808250.1 or HMPREF1205_RS07930) | -
GK2: guanylate kinase (GMPdATP) | dATP + GMP <-> dADP + GDP | cytosol | 2.7.4.8 | HMPREF1205_RS07930 or WP_005808250.1 | -
ADK7: adenylate kinase (dATP) | AMP + dATP <-> ADP + dADP | cytosol | - | 1073388.3.406_17.peg | -
NDPK8: Nucleoside-Diphosphate Kinase (ATP:dADP) | ATP + dADP <-> ADP + dATP | cytosol | 2.7.4.6 | HMPREF1205_RS06510 or WP_005781616.1 | -
r0345: ATP:AMP Phosphotransferase Ec:2.7.4.11 | ATP + dAMP(2-) <-> ADP + dADP | cytosol | 2.7.4.11 | HMPREF1205_RS19855 or WP_005809902.1 | -
NTD9: 5-Nucleotidase (GMP) | GMP + H2O -> Guanosine + phosphate | cytosol | 3.1.3.5 | HMPREF1205_RS11525 or HMPREF1205_RS16305 or HMPREF1205_RS01425 or WP_005778826.1 or HMPREF1205_RS01420 | -
r1384: Guanosine Aminohydrolase | Guanosine + H2O + H+ <-> Ammonium + xanthosine | cytosol | 3.5.4.15 | HMPREF1205_RS11085 | -
NTD10: 5-Nucleotidase (XMP) | H2O + Xanthosine 5-phosphate -> phosphate + xanthosine | cytosol | 3.1.3.5 | HMPREF1205_RS11525 or HMPREF1205_RS01425 or WP_005778826.1 or HMPREF1205_RS01420 or HMPREF1205_RS16305 | -
NDPK1: Nucleoside-Diphosphate Kinase (ATP:GDP) | ATP + GDP <-> ADP + GTP | cytosol | 2.7.4.6 | HMPREF1205_RS06510 or WP_005781616.1 | -
NDPK10: Nucleoside-Diphosphate Kinase (ATP:DIDP) | ATP + dIDP <-> ADP + dITP(4-) | cytosol | 2.7.4.6 | WP_005781616.1 | -
NDPK2: Nucleoside-Diphosphate Kinase (ATP:UDP) | ATP + UDP <-> ADP + UTP | cytosol | 2.7.4.6 | 1073388.3.3392_16.peg | -
CTPS1: CTP Synthase (NH3) | ATP + Ammonium + UTP -> ADP + CTP + 2 H+ + phosphate | cytosol | 6.3.4.2 | HMPREF1205_RS12495 or (WP_005778881.1 or HMPREF1205_RS01535) | -
CYTDK4: UTPcytidine 5-phosphotransferase | Cytidine + UTP -> CMP + H+ + UDP | cytosol | 2.7.1.48 | (WP_005780344.1 or HMPREF1205_RS10685 or HMPREF1205_RS04570) or HMPREF1205_RS02695 | -
RNTR4: ribonucleoside-triphosphate reductase (UTP) | Reduced thioredoxin + UTP -> dUTP + H2O + Oxidized thioredoxin | cytosol | 1.17.4.2 | HMPREF1205_RS08015 | -
UTPATPT: Uridine triphosphate:AMP phosphotransferase | AMP + UTP <-> ADP + UDP | cytosol | 2.7.4.10 | 1073388.3.406_17.peg | -
NPPH: ATP:nucleoside-phosphate phosphotransferase | ATP + Nucleoside phosphate <-> ADP + Nucleoside diphosphate | cytosol | - | HMPREF1205_RS07930 or WP_005808250.1 | -
NTD6: 5-Nucleotidase (dAMP) | dAMP(2-) + H2O -> 2-deoxyadenosine + phosphate | cytosol | 3.1.3.5, 3.1.3.89 | HMPREF1205_RS16305 or HMPREF1205_RS01425 or WP_005778826.1 or HMPREF1205_RS01420 or HMPREF1205_RS11525 | -
NTD7: 5-Nucleotidase (AMP) | AMP + H2O -> Adenosine + phosphate | cytosol | 3.1.3.5 | WP_005778826.1 or HMPREF1205_RS01425 or HMPREF1205_RS01420 or HMPREF1205_RS16305 or HMPREF1205_RS11525 | -
ADNK1: Adenosine Kinase | Adenosine + ATP -> ADP + AMP + H+ | cytosol | 2.7.1.20, 2.7.1.74 | WP_005818786.1 or HMPREF1205_RS19630 | -
NTD8: 5-Nucleotidase (dGMP) | dGMP + H2O -> Deoxyguanosine + phosphate | cytosol | 3.1.3.5, 3.1.3.89 | HMPREF1205_RS11525 or HMPREF1205_RS16305 or HMPREF1205_RS01420 or WP_005778826.1 or HMPREF1205_RS01425 | -
PPGPPDP: guanosine-3,5-bis(diphosphate) 3-diphosphatase | H2O + Guanosine 3,5-bis(diphosphate) -> GDP + Diphosphate | cytosol | 3.1.7.2 | HMPREF1205_RS21465 | -
RNDR1: Ribonucleoside-Diphosphate Reductase (ADP) | ADP + Reduced thioredoxin -> dADP + H2O + Oxidized thioredoxin | cytosol | 1.17.4.1 | HMPREF1205_RS15635 or HMPREF1205_RS15640 | -
RNDR2: Ribonucleoside-Diphosphate Reductase (GDP) | GDP + Reduced thioredoxin -> dGDP + H2O + Oxidized thioredoxin | cytosol | 1.17.4.1 | HMPREF1205_RS15635 or HMPREF1205_RS15640 | -
RNDR4: Ribonucleoside-Diphosphate Reductase (UDP) | Reduced thioredoxin + UDP -> dUDP + H2O + Oxidized thioredoxin | cytosol | 1.17.4.1 | HMPREF1205_RS15635 or HMPREF1205_RS15640 | -
RNTR1: ribonucleoside-triphosphate reductase (ATP) | ATP + Reduced thioredoxin -> dATP + H2O + Oxidized thioredoxin | cytosol | 1.17.4.2 | HMPREF1205_RS08015 | -
RNTR2: ribonucleoside-triphosphate reductase (GTP) | GTP + Reduced thioredoxin -> dGTP + H2O + Oxidized thioredoxin | cytosol | 1.17.4.2 | HMPREF1205_RS08015 | -
SADT: Sulfate Adenylyltransferase | ATP + H+ + sulfate -> 5-adenylyl sulfate(2-) + Diphosphate | cytosol | 2.7.7.4 | 1073388.3.907_10.peg or 1073388.3.908_9.peg | -
ADSK: Adenylyl-Sulfate Kinase | 5-adenylyl sulfate(2-) + ATP -> ADP + H+ + Phosphoadenosine phosphosulfate | cytosol | 2.7.1.25 | 1073388.3.906.peg | -
TMDK1: Thymidine Kinase (ATP:Thymidine) | ATP + Thymidine -> ADP + dTMP + H+ | cytosol | 2.7.1.145, 2.7.1.21 | (HMPREF1205_RS00720 or WP_005778531.1) or WP_005776453.1 | -
UMPK: UMP Kinase | ATP + UMP <-> ADP + UDP | cytosol | 2.7.4.14, 2.7.4.22, 2.7.4.4 | (HMPREF1205_RS19855 or WP_005809902.1) or (WP_005808250.1 or HMPREF1205_RS07930) | -
CYTDK3: ITPcytidine 5-phosphotransferase | Cytidine + ITP(3-) -> CMP + H+ + IDP(3-) | cytosol | 2.7.4.14 | (WP_032537559.1 or WP_005821708.1 or HMPREF1205_RS07450 or HMPREF1205_RS07745) or HMPREF1205_RS02695 | -
NDPK9: Nucleoside-Diphosphate Kinase (ATP:IDP) | ATP + IDP(3-) <-> ADP + ITP(3-) | cytosol | 2.7.4.6 | HMPREF1205_RS06510 or WP_005781616.1 | -